Methionine and cysteine metabolism in Escherichia coli str K 12 substr MG1655
Subsystem of AGORA2 Escherichia coli str K 12 substr MG1655, a genome-scale metabolic model of Escherichia coli str K 12 substr MG1655, version 2.01. It holds 20 reactions and 21 genes.

1. homoserine O-succinyltransferase, EC 2.3.1.46
   L-homoserine + Succinyl-CoA -> CoA + O-Succinyl-L-homoserine  (cytosol)
   Genes: 511145.12.4125.peg

2. O-succinylhomoserine lyase reversible, EC 4.2.99.9
   L-cysteine + O-Succinyl-L-homoserine <-> L-cystathionine + H+ + Succinate  (cytosol)
   Genes: 511145.12.peg.4059

3. O-succinylhomoserine lyase (H2S), irreversible, EC 4.2.99.9
   Hydrogen sulfide + O-Succinyl-L-homoserine -> H+ + L-homocysteine + Succinate  (cytosol)
   Genes: 511145.12.peg.4059

4. Cystathionine Beta-Synthase, EC 4.2.1.22
   L-homocysteine + L-serine -> L-cystathionine + H2O  (cytosol)
   Genes: 511145.12.2508_5.peg or 511145.12.2516_7.peg

5. homocysteine S-methyltransferase, EC 2.1.1.10
   S-Adenosyl-L-methionine + L-homocysteine -> S-Adenosyl-L-homocysteine + H+ + L-methionine  (cytosol)
   Genes: 511145.12.264.peg

6. Methyltransferase, EC 2.1.1.-
   5 Methyltetrahydropteroyltri L glutamate + S-Adenosyl-L-homocysteine + H+ <-> S-Adenosyl-L-methionine + Tetrahydropteroyltri L glutamate  (cytosol)
   Genes: 511145.12.peg.3945

7. S-adenosylhomocysteine nucleosidase reversible, EC 3.2.2.9
   S-Adenosyl-L-homocysteine + H2O <-> Adenine + S-Ribosyl-L-homocysteine  (cytosol)
   Genes: 511145.12.peg.165

8. S-ribosylhomocysteine cleavage enzyme, EC 4.4.1.21
   S-Ribosyl-L-homocysteine -> 4,5-dihydroxy-2,3-pentanedione + L-homocysteine  (cytosol)
   Genes: 511145.12.peg.2781

9. Methionine Synthase, EC 2.1.1.13
   5-Methyltetrahydrofolate + L-homocysteine -> H+ + L-methionine + 5,6,7,8-Tetrahydrofolate  (cytosol)
   Genes: 511145.12.4132.peg

10. Methionine Adenosyltransferase, EC 2.5.1.6
   ATP + H2O + L-methionine -> S-Adenosyl-L-methionine + phosphate + Diphosphate  (cytosol)
   Genes: 511145.12.peg.3035

11. L-methionine-S-oxide reductase, reversible, EC 1.8.4.13, 1.8.4.14
   L-Methionine Sulfoxide + Reduced thioredoxin <-> H2O + L-methionine + Oxidized thioredoxin  (cytosol)
   Genes: 511145.12.peg.4351

12. cysteine synthase (Thiosulfate), EC 2.5.1.47
   O-Acetyl-L-serine + Reduced thioredoxin + thiosulfate(2-) <-> Acetate + L-cysteine + H+ + Sulfite + Oxidized thioredoxin  (cytosol)
   Genes: 511145.12.peg.2508 or 511145.12.peg.2516

13. Cysteine Desulfhydrase, EC 4.4.1.1
   L-cysteine + H2O -> Hydrogen sulfide + Ammonium + Pyruvate  (cytosol)
   Genes: 511145.12.peg.3102

14. cysteine synthase, EC 2.5.1.47
   O-Acetyl-L-serine + Hydrogen sulfide -> Acetate + L-cysteine + H+  (cytosol)
   Genes: 511145.12.2508_5.peg or 511145.12.2516_7.peg

15. O-Acetyl-L-homoserine succinate-lyase (adding cysteine), EC 2.5.1.48
   O-Acetyl-L-homoserine + L-cysteine -> Acetate + L-cystathionine + H+  (cytosol)
   Genes: 511145.12.4059.peg

16. 5 methyltetrahydropteroyltriglutamate homocysteine S methyltransferase, EC 2.1.1.14
   5 Methyltetrahydropteroyltri L glutamate + L-homocysteine -> L-methionine + Tetrahydropteroyltri L glutamate  (cytosol)
   Genes: 511145.12.3945_18.peg

17. O-succinylhomoserine lyase (elimination)
   H2O + O-Succinyl-L-homoserine -> 2-Oxobutanoate + H+ + Ammonium + Succinate  (cytosol)
   Genes: 511145.12.peg.4059

18. RE3009C
   Phosphoadenosine phosphosulfate + Reduced thioredoxin -> 2 H+ + adenosine 3,5-bismonophosphate(4-) + Sulfite + Oxidized thioredoxin  (cytosol)
   Genes: 511145.12.peg.2860

19. Serine acetyltransferase (EC 2.3.1.30)
   Acetyl-CoA + L-serine -> O-Acetyl-L-serine + CoA  (cytosol)
   Genes: 511145.12.350_4.peg or 511145.12.3726_1.peg

20. L-Serine Ammonia-Lyase Ec:4.3.1.17
   L-serine -> Ammonium + Pyruvate  (cytosol)
   Genes: 511145.12.peg.1891 or 511145.12.peg.2897

Genes: 511145.12.peg.3945, 511145.12.peg.165, 511145.12.peg.3102, 511145.12.2508_5.peg, 511145.12.2516_7.peg, 511145.12.peg.2508, 511145.12.peg.2516, 511145.12.264.peg, 511145.12.4125.peg, 511145.12.peg.3035, 511145.12.4059.peg, 511145.12.4132.peg, 511145.12.peg.4351, 511145.12.3945_18.peg, 511145.12.peg.2860, 511145.12.peg.2781, 511145.12.350_4.peg, 511145.12.3726_1.peg, 511145.12.peg.4059, 511145.12.peg.1891, 511145.12.peg.2897